lane121s003986_megahit (franciscozorrilla/soil_auxo): Histidine metabolism
Organism: an organism or community that the file does not name
14 reactions and 13 genes.
The model file names no subsystems; reactions are grouped by the subsystem or pathway that their identifiers have in BiGG, VMH, KEGG or MetaCyc, so a group may be only a fragment of its pathway.

1. ASLP
   L-Aspartate + CO2 + Ammonium <-> N-Carbamoyl-L-aspartate + H2O + 2 H+  (cytosol)

2. Phosphoribosylpyrophosphate synthetase (PRPPS), EC 2.7.6.1
   ATP + Alpha-D-Ribose 5-phosphate <-> AMP + H+ + 5-Phospho-alpha-D-ribose 1-diphosphate  (cytosol)
   Genes: k141_7_flag_0_multi_275_8384_len_20563_11

3. ATP phosphoribosyltransferase (ATPPRT), EC 2.4.2.17
   ATP + 5-Phospho-alpha-D-ribose 1-diphosphate -> Diphosphate + 1-(5-Phosphoribosyl)-ATP  (cytosol)
   Genes: k141_62_flag_0_multi_264_0199_len_759741_585

4. Phosphoribosyl-ATP pyrophosphatase (PRATPP), EC 3.6.1.31
   H2O + 1-(5-Phosphoribosyl)-ATP -> H+ + Diphosphate + 1-(5-Phosphoribosyl)-AMP  (cytosol)
   Genes: k141_62_flag_0_multi_264_0199_len_759741_578

5. Phosphoribosyl-AMP cyclohydrolase (PRAMPC), EC 3.5.4.19
   H2O + 1-(5-Phosphoribosyl)-AMP -> 1-(5-Phosphoribosyl)-5-[(5-phosphoribosylamino)methylideneamino]imidazole-4-carboxamide  (cytosol)
   Genes: k141_62_flag_0_multi_264_0199_len_759741_578

6. 1-(5-phosphoribosyl)-5-[(5-phosphoribosylamino)methylideneamino)imidazole-4-carboxamide isomerase (PRMICI), EC 5.3.1.16
   1-(5-Phosphoribosyl)-5-[(5-phosphoribosylamino)methylideneamino]imidazole-4-carboxamide <-> 5-[(5-phospho-1-deoxyribulos-1-ylamino)methylideneamino]-1-(5-phosphoribosyl)imidazole-4-carboxamide  (cytosol)
   Genes: k141_62_flag_0_multi_264_0199_len_759741_580

7. Imidazole-glycerol-3-phosphate synthase (IG3PS), EC 2.4.2.-, 4.1.3.-
   L-Glutamine + 5-[(5-phospho-1-deoxyribulos-1-ylamino)methylideneamino]-1-(5-phosphoribosyl)imidazole-4-carboxamide -> 5-Amino-1-(5-Phospho-D-ribosyl)imidazole-4-carboxamide + D-erythro-1-(Imidazol-4-yl)glycerol 3-phosphate + L-Glutamate + H+  (cytosol)
   Genes: k141_62_flag_0_multi_264_0199_len_759741_579 and k141_62_flag_0_multi_264_0199_len_759741_581

8. Imidazoleglycerol-phosphate dehydratase (IGPDH), EC 4.2.1.19
   D-erythro-1-(Imidazol-4-yl)glycerol 3-phosphate -> H2O + 3-(Imidazol-4-yl)-2-oxopropyl phosphate  (cytosol)
   Genes: k141_62_flag_0_multi_264_0199_len_759741_582

9. Histidinol-phosphate transaminase (HSTPT), EC 2.6.1.9
   L-Glutamate + 3-(Imidazol-4-yl)-2-oxopropyl phosphate -> 2-Oxoglutarate + L-Histidinol phosphate  (cytosol)
   Genes: k141_62_flag_0_multi_264_0199_len_759741_583

10. Histidinol-phosphatase (HISTP), EC 3.1.3.15
   H2O + L-Histidinol phosphate -> L-Histidinol + Phosphate  (cytosol)
   Genes: k141_35_flag_1_multi_266_8995_len_129818_78 or k141_62_flag_0_multi_264_0199_len_759741_582

11. Histidinol dehydrogenase (HISTD), EC 1.1.1.23
   H2O + L-Histidinol + 2 NAD+ -> 3 H+ + L-Histidine + 2 NADH  (cytosol)
   Genes: k141_62_flag_0_multi_264_0199_len_759741_584

12. Histidase r (HISDr), EC 4.3.1.3
   L-Histidine -> Ammonium + Urocanate  (cytosol)
   Genes: k141_62_flag_0_multi_264_0199_len_759741_588

13. Urocanase (URCN), EC 4.2.1.49
   H2O + Urocanate -> 4-Imidazolone-5-propanoate  (cytosol)
   Genes: k141_67_flag_1_multi_266_0000_len_248294_125

14. Imidazolonepropionase (IZPN), EC 3.5.2.7
   4-Imidazolone-5-propanoate + H2O -> N-Formimidoyl-L-glutamate  (cytosol)
   Genes: k141_71_flag_0_multi_256_9951_len_625144_126